AGORA2 Staphylococcus aureus subsp aureus CIGC93: Pentose phosphate pathway
Organism: Staphylococcus aureus subsp aureus CIGC93
20 reactions and 19 genes.

1. Deoxyribokinase (DRBK), EC 2.7.1.15
   ATP + 2-deoxy-D-ribose -> 2-deoxy-D-ribose 5-phosphate(2-) + ADP + H+  (cytosol)
   Genes: DH42_RS05960

2. 2-Deoxy-D-ribose-5-phosphate acetaldehyde-lyase (DRPAr), EC 4.1.2.4
   2-deoxy-D-ribose 5-phosphate(2-) <-> Acetaldehyde + Glyceraldehyde 3-phosphate  (cytosol)
   Genes: DH42_RS05370 or DH42_RS14435

3. Transaldolase (TALA), EC 2.2.1.2
   Glyceraldehyde 3-phosphate + Sedoheptulose 7-phosphate <-> D-Erythrose 4-phosphate + D-Fructose 6-phosphate  (cytosol)
   Genes: 931460.3.1811_41.peg

4. Sedoheptulose 1,7-bisphosphate D-glyceraldehyde-3-phosphate-lyase (FBA3), EC 4.1.2.13
   Sedoheptulose 1,7-bisphosphate <-> Dihydroxyacetone phosphate + D-Erythrose 4-phosphate  (cytosol)
   Genes: DH42_RS14375 or DH42_RS04475

5. Transketolase (TKT2), EC 2.2.1.1
   D-Erythrose 4-phosphate + D-xylulose 5-phosphate(2-) <-> D-Fructose 6-phosphate + Glyceraldehyde 3-phosphate  (cytosol)
   Genes: 931460.3.1392_42.peg

6. Transketolase (TKT1), EC 2.2.1.1
   alpha-D-Ribose 5-phosphate + D-xylulose 5-phosphate(2-) <-> Glyceraldehyde 3-phosphate + Sedoheptulose 7-phosphate  (cytosol)
   Genes: 931460.3.1392_42.peg

7. ATPSedoheptulose 7-phosphate 1-phosphotransferase (PFK_3), EC 2.7.1.11
   ATP + Sedoheptulose 7-phosphate -> ADP + H+ + Sedoheptulose 1,7-bisphosphate  (cytosol)
   Genes: DH42_RS12470

8. 2-Deoxy-D-Ribose 1-Phosphate 1, 5-Phosphomutase Ec:5.4.2.7 (r0570)
   2-Deoxy-D-ribose 1-phosphate <-> 2-deoxy-D-ribose 5-phosphate(2-)  (cytosol)
   Genes: DH42_RS05375

9. glucose 6-phosphate dehydrogenase (G6PDH2)
   D-Glucose 6-phosphate + NADP+ -> 6-phospho-D-glucono-1,5-lactone + H+ + NADPH  (cytosol)
   Genes: DH42_RS11575

10. 6-Phosphogluconolactonase (PGL), EC 3.1.1.31
   6-phospho-D-glucono-1,5-lactone + H2O -> 6-Phospho-D-gluconate + H+  (cytosol)
   Genes: 931460.3.1958_32.peg

11. Phosphogluconate Dehydrogenase (GND), EC 1.1.1.351, 1.1.1.44
   6-Phospho-D-gluconate + NADP+ -> CO2 + NADPH + D-ribulose 5-phosphate(2-)  (cytosol)
   Genes: 931460.3.1553_18.peg

12. Ribulose 5-Phosphate 3-Epimerase (RPE), EC 5.1.3.1
   D-ribulose 5-phosphate(2-) <-> D-xylulose 5-phosphate(2-)  (cytosol)
   Genes: DH42_RS10185

13. Ribose-5-Phosphate Isomerase (RPI), EC 5.3.1.6
   alpha-D-Ribose 5-phosphate <-> D-ribulose 5-phosphate(2-)  (cytosol)
   Genes: DH42_RS15400

14. gluconokinase (GNK), EC 2.7.1.12
   ATP + D-gluconate -> 6-Phospho-D-gluconate + ADP + H+  (cytosol)
   Genes: DH42_RS03985

15. Phosphopentomutase (PPM), EC 5.4.2.-, 5.4.2.2, 5.4.2.7
   alpha-D-Ribose 1-phosphate <-> alpha-D-Ribose 5-phosphate  (cytosol)
   Genes: DH42_RS05375

16. Phosphoribosylpyrophosphate Synthetase (PRPPS), EC 2.7.6.1
   ATP + alpha-D-Ribose 5-phosphate <-> AMP + H+ + 5-Phospho-alpha-D-ribose 1-diphosphate  (cytosol)
   Genes: DH42_RS07025

17. Ribokinase (RBK), EC 2.7.1.15
   ATP + D-ribose -> ADP + H+ + alpha-D-Ribose 5-phosphate  (cytosol)
   Genes: DH42_RS05960

18. D-Ribulokinase (RBK_D), EC 2.7.1.47
   ATP + D-ribulose -> ADP + H+ + D-ribulose 5-phosphate(2-)  (cytosol)
   Genes: DH42_RS07345

19. L-ribulokinase (L-ribulose) (RBK_L1), EC 2.7.1.16
   ATP + L-Ribulose -> ADP + H+ + L-Ribulose 5-phosphate  (cytosol)
   Genes: DH42_RS07345

20. Xylitol Dehydrogenase (D-Xyulose-Forming) (XYLTD_Dr), EC 1.1.1.9
   NAD+ + xylitol <-> H+ + NADH + D-xylulose  (cytosol)
   Genes: DH42_RS05875 or DH42_RS05900

Genes: DH42_RS05960, DH42_RS05370, DH42_RS14435, DH42_RS14375, DH42_RS04475, DH42_RS11575, 931460.3.1553_18.peg, DH42_RS03985, DH42_RS12470, 931460.3.1958_32.peg, DH42_RS05375, DH42_RS07025, DH42_RS07345, DH42_RS10185, DH42_RS15400, 931460.3.1811_41.peg, 931460.3.1392_42.peg, DH42_RS05875, DH42_RS05900